AGORA 1.03 Clostridium ramosum VPI 0427, DSM 1402: Fatty acid synthesis
Organism: Clostridium ramosum VPI 0427, DSM 1402
80 reactions and 6 genes.

reaction | equation | compartment | EC | gene rule | PMID
3OAS100: 3-oxoacyl-[acyl-carrier-protein] synthase (n-C10:0) | H+ + Malonyl-[acyl-carrier protein] + Octanoyl-ACP (n-C8:0ACP) → 3-Oxodecanoyl-[acyl-carrier protein] + acyl carrier protein + CO2 | cytosol | 2.3.1.86 | 445974.6.peg.2744 and 445974.6.peg.2749 | -
3OAR100: 3-oxoacyl-[acyl-carrier-protein] reductase (n-C10:0) | 3-Oxodecanoyl-[acyl-carrier protein] + H+ + NADPH ⇌ (R)-3-Hydroxydecanoyl-[acyl-carrier protein] + NADP+ | cytosol | 1.1.1.100, 2.3.1.-, 2.3.1.85 | 445974.6.peg.1896 or 445974.6.peg.2745 or 445974.6.peg.3059 | -
3HAD100: 3-hydroxyacyl-[acyl-carrier-protein] dehydratase (n-C10:0) | (R)-3-Hydroxydecanoyl-[acyl-carrier protein] → H2O + trans-Dec-2-enoyl-[acyl-carrier protein] | cytosol | 2.3.1.-, 2.3.1.85, 2.3.1.86 | 445974.6.peg.2743 | -
AACPS7: acyl-[acyl-carrier-protein] synthetase  (n-C12:0) | acyl carrier protein + ATP + laurate → AMP + Dodecanoyl-ACP (n-C12:0ACP) + Diphosphate | cytosol | 6.2.1. | - | -
3OAS140: 3-oxoacyl-[acyl-carrier-protein] synthase (n-C14:0) | Dodecanoyl-ACP (n-C12:0ACP) + H+ + Malonyl-[acyl-carrier protein] → 3-Oxotetradecanoyl-[acyl-carrier protein] + acyl carrier protein + CO2 | cytosol | 2.3.1.86 | 445974.6.peg.2744 and 445974.6.peg.2749 | -
3OAR140: 3-oxoacyl-[acyl-carrier-protein] reductase (n-C14:0) | 3-Oxotetradecanoyl-[acyl-carrier protein] + H+ + NADPH ⇌ (R)-3-Hydroxytetradecanoyl-[acyl-carrier protein] + NADP+ | cytosol | 1.1.1.100, 2.3.1.-, 2.3.1.85 | 445974.6.peg.1896 or 445974.6.peg.2745 or 445974.6.peg.3059 | -
3HAD140: 3-hydroxyacyl-[acyl-carrier-protein] dehydratase (n-C14:0) | (R)-3-Hydroxytetradecanoyl-[acyl-carrier protein] → H2O + trans-Tetradec-2-enoyl-[acyl-carrier protein] | cytosol | 2.3.1.-, 2.3.1.85, 2.3.1.86 | 445974.6.peg.2743 | -
3OAS10M11: 10-methyl-undecanoyl-ACPmalonyl-[acyl-carrier-protein] C-acyltransferase (decarboxylating) | 10-methyl-undecanoyl-ACP + H+ + Malonyl-[acyl-carrier protein] → 12-methyl-3-oxo-tridecanoyl-ACP + acyl carrier protein + CO2 | cytosol | - | 445974.6.peg.2744 and 445974.6.peg.2749 | -
3OAR12M13: 12-methyl-3-oxo-tridecanoyl-ACPNADP+ oxidoreductase | 12-methyl-3-oxo-tridecanoyl-ACP + H+ + NADPH ⇌ 12-methyl-3-hydroxy-tridecanoyl-ACP + NADP+ | cytosol | - | 445974.6.peg.1896 or 445974.6.peg.2745 or 445974.6.peg.3059 | -
3HAD12M13: 12-methyl-3-hydroxy-tridecanoyl-ACP hydro-lyase | 12-methyl-3-hydroxy-tridecanoyl-ACP → 12-methyl-trans-tridec-2-enoyl-ACP + H2O | cytosol | - | 445974.6.peg.2743 | -
3OAS10M12: 10-methyl-dodecanoyl-ACPmalonyl-[acyl-carrier-protein] C-acyltransferase (decarboxylating) | 10-methyl-dodecanoyl-ACP + H+ + Malonyl-[acyl-carrier protein] → 12-methyl-3-oxo-tetra-decanoyl-ACP + acyl carrier protein + CO2 | cytosol | - | 445974.6.peg.2744 and 445974.6.peg.2749 | -
3OAR12M14: 12-methyl-3-oxo-tetra-decanoyl-ACPNADP+ oxidoreductase | 12-methyl-3-oxo-tetra-decanoyl-ACP + H+ + NADPH ⇌ 12-methyl-3-hydroxy-tetra-decanoyl-ACP + NADP+ | cytosol | - | 445974.6.peg.1896 or 445974.6.peg.2745 or 445974.6.peg.3059 | -
3HAD12M14: 12-methyl-3-hydroxy-tetra-decanoyl-ACP hydro-lyase | 12-methyl-3-hydroxy-tetra-decanoyl-ACP → 12-methyl-trans-tetra-dec-2-enoyl-ACP + H2O | cytosol | - | 445974.6.peg.2743 | -
3OAS11M12: 11-methyl-dodecanoyl-ACPmalonyl-[acyl-carrier-protein] C-acyltransferase (decarboxylating) | 11-methyl-dodecanoyl-ACP + H+ + Malonyl-[acyl-carrier protein] → 13-methyl-3-oxo-tetra-decanoyl-ACP + acyl carrier protein + CO2 | cytosol | - | 445974.6.peg.2744 and 445974.6.peg.2749 | -
3OAR13M14: 13-methyl-3-oxo-tetra-decanoyl-ACPNADP+ oxidoreductase | 13-methyl-3-oxo-tetra-decanoyl-ACP + H+ + NADPH ⇌ 13-methyl-3-hydroxy-tetra-decanoyl-ACP + NADP+ | cytosol | - | 445974.6.peg.1896 or 445974.6.peg.2745 or 445974.6.peg.3059 | -
3HAD13M14: 13-methyl-3-hydroxy-tetra-decanoyl-ACP hydro-lyase | 13-methyl-3-hydroxy-tetra-decanoyl-ACP → 13-methyl-trans-tetra-dec-2-enoyl-ACP + H2O | cytosol | - | 445974.6.peg.2743 | -
3OAS120: 3-oxoacyl-[acyl-carrier-protein] synthase (n-C12:0) | Decanoyl-ACP (n-C10:0ACP) + H+ + Malonyl-[acyl-carrier protein] → 3-Oxododecanoyl-[acyl-carrier protein] + acyl carrier protein + CO2 | cytosol | 2.3.1.86 | 445974.6.peg.2744 and 445974.6.peg.2749 | -
3OAR120: 3-oxoacyl-[acyl-carrier-protein] reductase (n-C12:0) | 3-Oxododecanoyl-[acyl-carrier protein] + H+ + NADPH ⇌ (R)-3-Hydroxydodecanoyl-[acyl-carrier protein] + NADP+ | cytosol | 1.1.1.100, 2.3.1.-, 2.3.1.85 | 445974.6.peg.1896 or 445974.6.peg.2745 or 445974.6.peg.3059 | -
3HAD120: 3-hydroxyacyl-[acyl-carrier-protein] dehydratase (n-C12:0) | (R)-3-Hydroxydodecanoyl-[acyl-carrier protein] → H2O + trans-Dodec-2-enoyl-[acyl-carrier protein] | cytosol | 2.3.1.-, 2.3.1.85, 2.3.1.86 | 445974.6.peg.2743 | -
3OAS12M13: 12-methyl-tridecanoyl-ACPmalonyl-[acyl-carrier-protein] C-acyltransferase (decarboxylating) | 12-methyl-tridecanoyl-ACP + H+ + Malonyl-[acyl-carrier protein] → 14-methyl-3-oxo-pentadecanoyl-ACP + acyl carrier protein + CO2 | cytosol | - | 445974.6.peg.2744 and 445974.6.peg.2749 | -
3OAR14M15: 14-methyl-3-oxo-pentadecanoyl-ACPNADP+ oxidoreductase | 14-methyl-3-oxo-pentadecanoyl-ACP + H+ + NADPH ⇌ 14-methyl-3-hydroxy-pentadecanoyl-ACP + NADP+ | cytosol | - | 445974.6.peg.1896 or 445974.6.peg.2745 or 445974.6.peg.3059 | -
3HAD14M15: 14-methyl-3-hydroxy-pentadecanoyl-ACP hydro-lyase | 14-methyl-3-hydroxy-pentadecanoyl-ACP → 14-methyl-trans-pentadec-2-enoyl-ACP + H2O | cytosol | - | 445974.6.peg.2743 | -
3OAS12M14: 12-methyl-tetra-decanoyl-ACPmalonyl-[acyl-carrier-protein] C-acyltransferase (decarboxylating) | 12-methyl-tetra-decanoyl-ACP + H+ + Malonyl-[acyl-carrier protein] → 14-methyl-3-oxo-hexa-decanoyl-ACP + acyl carrier protein + CO2 | cytosol | - | 445974.6.peg.2744 and 445974.6.peg.2749 | -
3OAR14M16: 14-methyl-3-oxo-hexa-decanoyl-ACPNADP+ oxidoreductase | 14-methyl-3-oxo-hexa-decanoyl-ACP + H+ + NADPH ⇌ 14-methyl-3-hydroxy-hexa-decanoyl-ACP + NADP+ | cytosol | - | 445974.6.peg.1896 or 445974.6.peg.2745 or 445974.6.peg.3059 | -
3HAD14M16: 14-methyl-3-hydroxy-hexa-decanoyl-ACP hydro-lyase | 14-methyl-3-hydroxy-hexa-decanoyl-ACP → 14-methyl-trans-hexa-dec-2-enoyl-ACP + H2O | cytosol | - | 445974.6.peg.2743 | -
3OAS13M14: 13-methyl-tetra-decanoyl-ACPmalonyl-[acyl-carrier-protein] C-acyltransferase (decarboxylating) | 13-methyl-tetra-decanoyl-ACP + H+ + Malonyl-[acyl-carrier protein] → 15-methyl-3-oxo-hexa-decanoyl-ACP + acyl carrier protein + CO2 | cytosol | - | 445974.6.peg.2744 and 445974.6.peg.2749 | -
3OAR15M16: 15-methyl-3-oxo-hexa-decanoyl-ACPNADP+ oxidoreductase | 15-methyl-3-oxo-hexa-decanoyl-ACP + H+ + NADPH ⇌ 15-methyl-3-hydroxy-hexa-decanoyl-ACP + NADP+ | cytosol | - | 445974.6.peg.1896 or 445974.6.peg.2745 or 445974.6.peg.3059 | -
3HAD15M16: 15-methyl-3-hydroxy-hexa-decanoyl-ACP hydro-lyase | 15-methyl-3-hydroxy-hexa-decanoyl-ACP → 15-methyl-trans-hexa-dec-2-enoyl-ACP + H2O | cytosol | - | 445974.6.peg.2743 | -
3OAS160: 3-oxoacyl-[acyl-carrier-protein] synthase (n-C16:0) | H+ + Malonyl-[acyl-carrier protein] + Myristoyl-ACP (n-C14:0ACP) → 3-Oxohexadecanoyl-[acyl-carrier protein] + acyl carrier protein + CO2 | cytosol | 2.3.1.86 | 445974.6.peg.2744 and 445974.6.peg.2749 | -
3OAR160: 3-oxoacyl-[acyl-carrier-protein] reductase (n-C16:0) | 3-Oxohexadecanoyl-[acyl-carrier protein] + H+ + NADPH ⇌ R-3-hydroxypalmitoyl-[acyl-carrier protein] + NADP+ | cytosol | 1.1.1.100, 2.3.1.-, 2.3.1.85 | 445974.6.peg.1896 or 445974.6.peg.2745 or 445974.6.peg.3059 | -
3HAD160: 3-hydroxyacyl-[acyl-carrier-protein] dehydratase (n-C16:0) | R-3-hydroxypalmitoyl-[acyl-carrier protein] → H2O + trans-Hexadec-2-enoyl-[acyl-carrier protein] | cytosol | 2.3.1.-, 2.3.1.85, 2.3.1.86 | 445974.6.peg.2743 | -
3OAS180: 3-oxoacyl-[acyl-carrier-protein] synthase (n-C18:0) | H+ + Malonyl-[acyl-carrier protein] + Palmitoyl-ACP (n-C16:0ACP) → 3-Oxooctadecanoyl-[acyl-carrier protein] + acyl carrier protein + CO2 | cytosol | 2.3.1.41 | 445974.6.peg.2744 and 445974.6.peg.2749 | -
3OAR180: 3-oxoacyl-[acyl-carrier-protein] reductase (n-C18:0) | 3-Oxooctadecanoyl-[acyl-carrier protein] + H+ + NADPH ⇌ (R)-3-Hydroxyoctadecanoyl-[acyl-carrier protein] + NADP+ | cytosol | 1.1.1.100 | 445974.6.peg.1896 or 445974.6.peg.2745 or 445974.6.peg.3059 | -
3HAD180: 3-hydroxyacyl-[acyl-carrier-protein] dehydratase (n-C18:0) | (R)-3-Hydroxyoctadecanoyl-[acyl-carrier protein] → H2O + trans-octadec-2-enoyl-[acyl-carrier protein] | cytosol | 2.3.1.-, 4.2.1.-, 4.2.1.61 | 445974.6.peg.2743 | -
3OAS2M3: 2-methylpropionyl-ACPmalonyl-[acyl-carrier-protein] C-acyltransferase (decarboxylating) | 2-methylpropionyl-ACP,isobutyryl-ACP + H+ + Malonyl-[acyl-carrier protein] → 4-methyl-3-oxo-pentanoyl-ACP + acyl carrier protein + CO2 | cytosol | - | 445974.6.peg.2744 and 445974.6.peg.2749 | -
3OAR4M5: 4-methyl-3-oxo-pentanoyl-ACPNADP+ oxidoreductase | 4-methyl-3-oxo-pentanoyl-ACP + H+ + NADPH ⇌ 4-methyl-3-hydroxy-pentanoyl-ACP + NADP+ | cytosol | - | 445974.6.peg.1896 or 445974.6.peg.2745 or 445974.6.peg.3059 | -
3HAD4M5: 4-methyl-3-hydroxy-pentanoyl-ACP hydro-lyase | 4-methyl-3-hydroxy-pentanoyl-ACP → 4-methyl-trans-pent-2-enoyl-ACP + H2O | cytosol | - | 445974.6.peg.2743 | -
3OAS3M4: 3-methylbutanoyl-ACPmalonyl-[acyl-carrier-protein] C-acyltransferase (decarboxylating) | 3-methylbutanoyl-ACP,isovaleryl-ACP + H+ + Malonyl-[acyl-carrier protein] → 5-methyl-3-oxo-hexanoyl-ACP + acyl carrier protein + CO2 | cytosol | - | 445974.6.peg.2744 and 445974.6.peg.2749 | -
3OAR5M6: 5-methyl-3-oxo-hexanoyl-ACPNADP+ oxidoreductase | 5-methyl-3-oxo-hexanoyl-ACP + H+ + NADPH ⇌ 5-methyl-3-hydroxy-hexanoyl-ACP + NADP+ | cytosol | - | 445974.6.peg.1896 or 445974.6.peg.2745 or 445974.6.peg.3059 | -
3HAD5M6: 5-methyl-3-hydroxy-hexanoyl-ACP hydro-lyase | 5-methyl-3-hydroxy-hexanoyl-ACP → 5-methyl-trans-hex-2-enoyl-ACP + H2O | cytosol | - | 445974.6.peg.2743 | -
3OAS4M3O6: 4-methyl-3-oxo-hexanoyl-ACPmalonyl-[acyl-carrier-protein] C-acyltransferase (decarboxylating) | 2-methylbutanoyl-ACP,2-methylbutyryl-ACP + H+ + Malonyl-[acyl-carrier protein] → 4-methyl-3-oxo-hexanoyl-ACP + acyl carrier protein + CO2 | cytosol | - | 445974.6.peg.2744 and 445974.6.peg.2749 | -
3OAR4M6: 4-methyl-3-oxo-hexanoyl-ACPNADP+ oxidoreductase | 4-methyl-3-oxo-hexanoyl-ACP + H+ + NADPH ⇌ 4-methyl-3-hydroxy-hexanoyl-ACP + NADP+ | cytosol | - | 445974.6.peg.1896 or 445974.6.peg.2745 or 445974.6.peg.3059 | -
3HAD4M6: 4-methyl-3-hydroxy-hexanoyl-ACP hydro-lyase | 4-methyl-3-hydroxy-hexanoyl-ACP → 4-methyl-trans-hex-2-enoyl-ACP + H2O | cytosol | - | 445974.6.peg.2743 | -
3OAS4M5: 4-methyl-pentanoyl-ACPmalonyl-[acyl-carrier-protein] C-acyltransferase (decarboxylating) | 4-methyl-pentanoyl-ACP + H+ + Malonyl-[acyl-carrier protein] → 6-methyl-3-oxo-heptanoyl-ACP + acyl carrier protein + CO2 | cytosol | - | 445974.6.peg.2744 and 445974.6.peg.2749 | -
3OAR6M7: 6-methyl-3-oxo-heptanoyl-ACPNADP+ oxidoreductase | 6-methyl-3-oxo-heptanoyl-ACP + H+ + NADPH ⇌ 6-methyl-3-hydroxy-heptanoyl-ACP + NADP+ | cytosol | - | 445974.6.peg.1896 or 445974.6.peg.2745 or 445974.6.peg.3059 | -
3HAD6M7: 6-methyl-3-hydroxy-heptanoyl-ACP hydro-lyase | 6-methyl-3-hydroxy-heptanoyl-ACP → 6-methyl-trans-hept-2-enoyl-ACP + H2O | cytosol | - | 445974.6.peg.2743 | -
3OAS4M6: 4-methyl-hexanoyl-ACPmalonyl-[acyl-carrier-protein] C-acyltransferase (decarboxylating) | 4-methyl-hexanoyl-ACP + H+ + Malonyl-[acyl-carrier protein] → 6-methyl-3-oxo-octanoyl-ACP + acyl carrier protein + CO2 | cytosol | - | 445974.6.peg.2744 and 445974.6.peg.2749 | -
3OAR6M8: 6-methyl-3-oxo-octanoyl-ACPNADP+ oxidoreductase | 6-methyl-3-oxo-octanoyl-ACP + H+ + NADPH ⇌ 6-methyl-3-hydroxy-octanoyl-ACP + NADP+ | cytosol | - | 445974.6.peg.1896 or 445974.6.peg.2745 or 445974.6.peg.3059 | -
3HAD6M8: 6-methyl-3-hydroxy-octanoyl-ACP hydro-lyase | 6-methyl-3-hydroxy-octanoyl-ACP → 6-methyl-trans-oct-2-enoyl-ACP + H2O | cytosol | - | 445974.6.peg.2743 | -
3OAS5M6: 5-methyl-hexanoyl-ACPmalonyl-[acyl-carrier-protein] C-acyltransferase (decarboxylating) | 5-methyl-hexanoyl-ACP + H+ + Malonyl-[acyl-carrier protein] → 7-methyl-3-oxo-octanoyl-ACP + acyl carrier protein + CO2 | cytosol | - | 445974.6.peg.2744 and 445974.6.peg.2749 | -
3OAR7M8: 7-methyl-3-oxo-octanoyl-ACPNADP+ oxidoreductase | 7-methyl-3-oxo-octanoyl-ACP + H+ + NADPH ⇌ 7-methyl-3-hydroxy-octanoyl-ACP + NADP+ | cytosol | - | 445974.6.peg.1896 or 445974.6.peg.2745 or 445974.6.peg.3059 | -
3HAD7M8: 7-methyl-3-hydroxy-octanoyl-ACP hydro-lyase | 7-methyl-3-hydroxy-octanoyl-ACP → 7-methyl-trans-oct-2-enoyl-ACP + H2O | cytosol | - | 445974.6.peg.2743 | -
3OAS60: 3-oxoacyl-[acyl-carrier-protein] synthase (n-C6:0) | Butyryl-ACP (n-C4:0ACP) + H+ + Malonyl-[acyl-carrier protein] → 3-Oxohexanoyl-[acyl-carrier protein] + acyl carrier protein + CO2 | cytosol | 2.3.1.86 | 445974.6.peg.2744 and 445974.6.peg.2749 | -
3OAR60: 3-oxoacyl-[acyl-carrier-protein] reductase (n-C6:0) | 3-Oxohexanoyl-[acyl-carrier protein] + H+ + NADPH ⇌ (R)-3-Hydroxyhexanoyl-[acyl-carrier protein] + NADP+ | cytosol | 1.1.1.100, 2.3.1.-, 2.3.1.85 | 445974.6.peg.1896 or 445974.6.peg.2745 or 445974.6.peg.3059 | -
3HAD60: 3-hydroxyacyl-[acyl-carrier-protein] dehydratase (n-C6:0) | (R)-3-Hydroxyhexanoyl-[acyl-carrier protein] → H2O + trans-Hex-2-enoyl-[acyl-carrier protein] | cytosol | 2.3.1.-, 2.3.1.85, 2.3.1.86 | 445974.6.peg.2743 | -
3OAS6M7: 6-methyl-heptanoyl-ACPmalonyl-[acyl-carrier-protein] C-acyltransferase (decarboxylating) | 6-methyl-heptanoyl-ACP + H+ + Malonyl-[acyl-carrier protein] → 8-methyl-3-oxo-nonanoyl-ACP + acyl carrier protein + CO2 | cytosol | - | 445974.6.peg.2744 and 445974.6.peg.2749 | -
3OAR8M9: 8-methyl-3-oxo-nonanoyl-ACPNADP+ oxidoreductase | 8-methyl-3-oxo-nonanoyl-ACP + H+ + NADPH ⇌ 8-methyl-3-hydroxy-nonanoyl-ACP + NADP+ | cytosol | - | 445974.6.peg.1896 or 445974.6.peg.2745 or 445974.6.peg.3059 | -
3HAD8M9: 8-methyl-3-hydroxy-nonanoyl-ACP hydro-lyase | 8-methyl-3-hydroxy-nonanoyl-ACP → 8-methyl-trans-non-2-enoyl-ACP + H2O | cytosol | - | 445974.6.peg.2743 | -
3OAS6M8: 6-methyl-octanoyl-ACPmalonyl-[acyl-carrier-protein] C-acyltransferase (decarboxylating) | 6-methyl-octanoyl-ACP + H+ + Malonyl-[acyl-carrier protein] → 8-methyl-3-oxo-decanoyl-ACP + acyl carrier protein + CO2 | cytosol | - | 445974.6.peg.2744 and 445974.6.peg.2749 | -
3OAR8M10: 8-methyl-3-oxo-decanoyl-ACPNADP+ oxidoreductase | 8-methyl-3-oxo-decanoyl-ACP + H+ + NADPH ⇌ 8-methyl-3-hydroxy-decanoyl-ACP + NADP+ | cytosol | - | 445974.6.peg.1896 or 445974.6.peg.2745 or 445974.6.peg.3059 | -
3HAD8M10: 8-methyl-3-hydroxy-decanoyl-ACP hydro-lyase | 8-methyl-3-hydroxy-decanoyl-ACP → 8-methyl-trans-dec-2-enoyl-ACP + H2O | cytosol | - | 445974.6.peg.2743 | -
3OAS7M8: 7-methyl-octanoyl-ACPmalonyl-[acyl-carrier-protein] C-acyltransferase (decarboxylating) | 7-methyl-octanoyl-ACP + H+ + Malonyl-[acyl-carrier protein] → 9-methyl-3-oxo-decanoyl-ACP + acyl carrier protein + CO2 | cytosol | - | 445974.6.peg.2744 and 445974.6.peg.2749 | -
3OAR9M10: 9-methyl-3-oxo-decanoyl-ACPNADP+ oxidoreductase | 9-methyl-3-oxo-decanoyl-ACP + H+ + NADPH ⇌ 9-methyl-3-hydroxy-decanoyl-ACP + NADP+ | cytosol | - | 445974.6.peg.1896 or 445974.6.peg.2745 or 445974.6.peg.3059 | -
3HAD9M10: 9-methyl-3-hydroxy-decanoyl-ACP hydro-lyase | 9-methyl-3-hydroxy-decanoyl-ACP → 9-methyl-trans-dec-2-enoyl-ACP + H2O | cytosol | - | 445974.6.peg.2743 | -
3OAS80: 3-oxoacyl-[acyl-carrier-protein] synthase (n-C8:0) | H+ + Hexanoyl-ACP (n-C6:0ACP) + Malonyl-[acyl-carrier protein] → 3-Oxooctanoyl-[acyl-carrier protein] + acyl carrier protein + CO2 | cytosol | 2.3.1.86 | 445974.6.peg.2744 and 445974.6.peg.2749 | -
3OAR80: 3-oxoacyl-[acyl-carrier-protein] reductase (n-C8:0) | 3-Oxooctanoyl-[acyl-carrier protein] + H+ + NADPH ⇌ (R)-3-Hydroxyoctanoyl-[acyl-carrier protein] + NADP+ | cytosol | 1.1.1.100, 2.3.1.-, 2.3.1.85 | 445974.6.peg.1896 or 445974.6.peg.2745 or 445974.6.peg.3059 | -
3HAD80: 3-hydroxyacyl-[acyl-carrier-protein] dehydratase (n-C8:0) | (R)-3-Hydroxyoctanoyl-[acyl-carrier protein] → H2O + trans-Oct-2-enoyl-[acyl-carrier protein] | cytosol | 2.3.1.-, 2.3.1.85, 2.3.1.86 | 445974.6.peg.2743 | -
3OAS8M10: 8-methyl-decanoyl-ACPmalonyl-[acyl-carrier-protein] C-acyltransferase (decarboxylating) | 8-methyl-decanoyl-ACP + H+ + Malonyl-[acyl-carrier protein] → 10-methyl-3-oxo-dodecanoyl-ACP + acyl carrier protein + CO2 | cytosol | - | 445974.6.peg.2744 and 445974.6.peg.2749 | -
3OAR10M12: 10-methyl-3-oxo-dodecanoyl-ACPNADP+ oxidoreductase | 10-methyl-3-oxo-dodecanoyl-ACP + H+ + NADPH ⇌ 10-methyl-3-hydroxy-dodecanoyl-ACP + NADP+ | cytosol | - | 445974.6.peg.1896 or 445974.6.peg.2745 or 445974.6.peg.3059 | -
3HAD10M12: 10-methyl-3-hydroxy-dodecanoyl-ACP hydro-lyase | 10-methyl-3-hydroxy-dodecanoyl-ACP → 10-methyl-trans-dodec-2-enoyl-ACP + H2O | cytosol | - | 445974.6.peg.2743 | -
3OAS8M9: 8-methyl-nonanoyl-ACPmalonyl-[acyl-carrier-protein] C-acyltransferase (decarboxylating) | 8-methyl-nonanoyl-ACP + H+ + Malonyl-[acyl-carrier protein] → 10-methyl-3-oxo-undecanoyl-ACP + acyl carrier protein + CO2 | cytosol | - | 445974.6.peg.2744 and 445974.6.peg.2749 | -
3OAR10M11: 10-methyl-3-oxo-undecanoyl-ACPNADP+ oxidoreductase | 10-methyl-3-oxo-undecanoyl-ACP + H+ + NADPH ⇌ 10-methyl-3-hydroxy-undecanoyl-ACP + NADP+ | cytosol | - | 445974.6.peg.1896 or 445974.6.peg.2745 or 445974.6.peg.3059 | -
3HAD10M11: 10-methyl-3-hydroxy-undecanoyl-ACP hydro-lyase | 10-methyl-3-hydroxy-undecanoyl-ACP → 10-methyl-trans-undec-2-enoyl-ACP + H2O | cytosol | - | 445974.6.peg.2743 | -
3OAS9M10: 9-methyl-decanoyl-ACPmalonyl-[acyl-carrier-protein] C-acyltransferase (decarboxylating) | 9-methyl-decanoyl-ACP + H+ + Malonyl-[acyl-carrier protein] → 11-methyl-3-oxo-dodecanoyl-ACP + acyl carrier protein + CO2 | cytosol | - | 445974.6.peg.2744 and 445974.6.peg.2749 | -
3OAR11M12: 11-methyl-3-oxo-dodecanoyl-ACPNADP+ oxidoreductase | 11-methyl-3-oxo-dodecanoyl-ACP + H+ + NADPH ⇌ 11-methyl-3-hydroxy-dodecanoyl-ACP + NADP+ | cytosol | - | 445974.6.peg.1896 or 445974.6.peg.2745 or 445974.6.peg.3059 | -
3HAD11M12: 11-methyl-3-hydroxy-dodecanoyl-ACP hydro-lyase | 11-methyl-3-hydroxy-dodecanoyl-ACP → 11-methyl-trans-dodec-2-enoyl-ACP + H2O | cytosol | - | 445974.6.peg.2743 | -
KAS14: beta-ketoacyl-ACP synthase | Acetyl-ACP + H+ + Malonyl-[acyl-carrier protein] → acyl carrier protein + Acetoacetyl-ACP + CO2 | cytosol | 2.3.1.-, 2.3.1.179, 2.3.1.180 | 445974.6.peg.2744 and 445974.6.peg.2749 | -
3OAR40: 3-oxoacyl-[acyl-carrier-protein] reductase (n-C4:0) | Acetoacetyl-ACP + H+ + NADPH ⇌ (3R)-3-Hydroxyacyl-[acyl-carrier protein] + NADP+ | cytosol | 1.1.1.100 | 445974.6.peg.1896 or 445974.6.peg.2745 or 445974.6.peg.3059 | -
3HAD40: 3-hydroxyacyl-[acyl-carrier-protein] dehydratase (n-C4:0) | (3R)-3-Hydroxyacyl-[acyl-carrier protein] → But-2-enoyl-[acyl-carrier protein] + H2O | cytosol | 4.2.1.58 | 445974.6.peg.2743 | -
KAS_HP: 3-hydroxy-palmetoyl-ACP synthesis | 2 H+ + Malonyl-[acyl-carrier protein] + Myristoyl-ACP (n-C14:0ACP) + NADPH → R-3-hydroxypalmitoyl-[acyl-carrier protein] + acyl carrier protein + CO2 + NADP+ | cytosol | - | - | -

Genes: 445974.6.peg.2743, 445974.6.peg.1896, 445974.6.peg.2745, 445974.6.peg.3059, 445974.6.peg.2744, 445974.6.peg.2749